One subsystem of Pantoea.dispersa_5_model (LanCong07/maize), a genome-scale metabolic model of Pantoea dispersa: 9 reactions.
The model file names no subsystems; reactions are grouped by the subsystem or pathway that their identifiers have in BiGG, VMH, KEGG or MetaCyc, so a group may be only a fragment of its pathway.

- Benzoate [extracellular space] <-> Benzoate [cytosol]. Benzoate transport (diffusion), spontaneous (no gene). Rhea 32811, 32812; MetaNetX MNXR96370.
- CO2 [extracellular space] <-> CO2 [cytosol]. CO2 transporter via diffusion, spontaneous (no gene). MetaNetX MNXR96810.
- H2O [extracellular space] <-> H2O [cytosol]. H2O transport via diffusion, spontaneous (no gene). Rhea 29667, 29668; MetaNetX MNXR98641.
Boundary reactions, extracellular space, both ways: L-Glutamine; Nicotinate; O2; Urea.
Boundary reactions, extracellular space, leaves the system: NMN.
Boundary reactions, cytosol, both ways: L-Citrulline.

Subsystem: Transport, extracellular